One subsystem of filled_rev_v2_KBase_model (marichards/methanococcus), a genome-scale metabolic model of an organism or community that the file does not name: 14 reactions and 12 genes.
The model file names no subsystems; reactions are grouped by the subsystem or pathway that their identifiers have in BiGG, VMH, KEGG or MetaCyc, so a group may be only a fragment of its pathway.

reaction | equation | compartment | EC | gene rule | PMID
O-Acetyl-L-homoserine acetate-lyase (adding methanethiol) | O-Acetyl-L-homoserine + H2S -> Homocysteine + H+ + Acetate | cytosol_0 | 2.5.1.49, 4.2.99.10 | kb|g.575.peg.12 | -
5-Methyltetrahydropteroyltri-L-glutamate:L-homocysteine | Homocysteine + 5-Methyltetrahydropteroyltri-L-glutamate <-> L-Methionine + Tetrahydropteroyltri-L-glutamate | cytosol_0 | 2.1.1.14 | kb|g.575.peg.401 | -
ATP:L-methione S-adenosyltransferase | L-Methionine + H2O + ATP -> S-Adenosyl-L-methionine + PPi + Phosphate | cytosol_0 | 2.5.1.6 | kb|g.575.peg.1640 | -
S-Adenosyl-L-methionine carboxy-lyase | S-Adenosyl-L-methionine + H+ -> S-Adenosylmethioninamine + CO2 | cytosol_0 | 4.1.1.50 | kb|g.575.peg.1583 | -
S-Adenosylmethioninamine:putrescine 3-aminopropyltransferase | Putrescine + S-Adenosylmethioninamine -> Spermidine + 5-Methylthioadenosine + H+ | cytosol_0 | 2.5.1.16 | kb|g.575.peg.1584 | -
5'-Methylthioadenosine:orthophosphate | 5-Methylthioadenosine + H+ + Phosphate <-> Adenine + methylthioribose-1-phosphate | cytosol_0 | 2.4.2.28 | kb|g.575.peg.185 | -
5-Methylthio-5-deoxy-D-ribose-1-phosphate ketol-isomerase | methylthioribose-1-phosphate <-> methylthioribulose-1-phosphate | cytosol_0 | 5.3.1.23 | kb|g.575.peg.1618 | -
S-Methyl-5-thio-D-ribulose-1-phosphate hydro-lyase | methylthioribulose-1-phosphate -> H2O + 2,3-diketo5-methylthio-1-phosphopentane | cytosol_0 | 4.2.1.109 | kb|g.575.peg.1187 | -
L-methionine:oxidized-thioredoxin S-oxidoreductase | L-Methionine + trdox + H2O <-> L-Methionine S-oxide + trdrd | cytosol_0 | 1.8.4.13, 1.8.4.14 | kb|g.575.peg.848 | -
O-Acetyl-L-homoserine acetate-lyase (adding methanethiol) | O-Acetyl-L-homoserine + H2S2O3 + trdrd -> trdox + Homocysteine + Sulfite + Acetate | cytosol_0 | - | kb|g.575.peg.12 | -
S-Adenosyl-L-homocysteine hydrolase | S-Adenosyl-homocysteine + H2O <-> Homocysteine + Adenosine | cytosol_0 | 3.3.1.1 | kb|g.575.peg.920 | -
O-Succinyl-L-homoserine succinate-lyase (adding cysteine) | O-Succinyl-L-homoserine + H2S -> Homocysteine + Succinate + H+ | cytosol_0 | 2.5.1.-, 2.5.1.48 | kb|g.575.peg.12 | -
2-keto-4-methylthiobutyrate transamination | L-Glutamate + 4-methylthio 2-oxobutyrate -> L-Methionine + 2-Oxoglutarate | cytosol_0 | 2.6.1.5, 2.6.1.57 | kb|g.575.peg.1527 | -
2 hydroxyacid NAD oxidoreductase | NAD + (2R)-3-Sulfolactate <-> NADH + 3-Sulfopyruvate + H+ | cytosol_0 | 1.1.1.272, 1.1.1.337 | kb|g.575.peg.1133 | -

Genes: kb|g.575.peg.12, kb|g.575.peg.401, kb|g.575.peg.1584, kb|g.575.peg.185, kb|g.575.peg.1618, kb|g.575.peg.1640, kb|g.575.peg.1583, kb|g.575.peg.920, kb|g.575.peg.848, kb|g.575.peg.1527, kb|g.575.peg.1187, kb|g.575.peg.1133

Subsystem: Cysteine and methionine metabolism